Urea cycle in Escherichia coli MS 185 1
Subsystem of AGORA2 Escherichia coli MS 185 1, a genome-scale metabolic model of Escherichia coli MS 185 1, version 2.01. It holds 8 reactions and 18 genes.

1. N-acetylglutamate synthase, EC 2.3.1.1
   Acetyl-CoA + L-glutamate → N-acetyl-L-glutamate(2-) + CoA + H+  (cytosol)
   Genes: 749546.3.3068_1.peg

2. Acetylornithine deacetylase, reversible, EC 3.5.1.14, 3.5.1.16
   N(2)-acetyl-L-ornithine + H2O ⇌ Acetate + Ornithine  (cytosol)
   Genes: 749546.3.4132_8.peg or 749546.3.4203_14.peg or 749546.3.4462_10.peg

3. Glycine Amidinotransferase, Cytosolic, EC 2.1.4.1
   L-arginine + Glycine ⇌ guanidinoacetic acid + Ornithine  (cytosol)
   Genes: HMPREF9549_RS12180 or HMPREF9549_RS20555 or HMPREF9549_RS00680 or HMPREF9549_RS11175

4. ornithine carbamoyltransferase, EC 2.1.3.3
   Carbamoyl phosphate + Ornithine ⇌ L-citrulline + H+ + phosphate  (cytosol)
   Genes: 749546.3.2432_21.peg or 749546.3.2437_21.peg

5. Ornithine Decarboxylase, EC 4.1.1.17
   H+ + Ornithine → CO2 + Putrescine  (cytosol)
   Genes: (WP_001524296.1 or HMPREF9549_RS08735 or WP_000839794.1 or HMPREF9549_RS21840) or (WP_001120722.1 or HMPREF9549_RS08195)

6. Spermidine Synthase, EC 2.5.1.16
   S-Adenosylmethioninamine + Putrescine → 5-Methylthioadenosine + H+ + Spermidine  (cytosol)
   Genes: HMPREF9549_RS05740

7. N-acetyl-g-glutamyl-phosphate reductase, EC 1.2.1.38
   2-acetamido-5-oxopentanoate + NADP+ + phosphate ⇌ N-acetyl-L-gamma-glutamyl phosphate(3-) + H+ + NADPH  (cytosol)
   Genes: 749546.3.2506_5.peg

8. L-Glutamate 5-Semialdehyde Dehydratase (Spontaneous)
   L-Glutamate 5-semialdehyde → 1-Pyrroline-5-carboxylate + H2O + H+  (cytosol)